# Cardiolipin Biosynthesis CL(16:1(9Z)/22:5(7Z,10Z,13Z,16Z,19Z)/16:1(9Z)/18:0) (SMP0288910)

Organism: Mus musculus
Category: Metabolite Pathway / Metabolic

## Description
Cardiolipin (CL) is an important component of the inner mitochondrial membrane where it constitutes about 20% of the total lipid composition. It is essential for the optimal function of numerous enzymes that are involved in mitochondrial energy metabolism (Wikipedia). Cardiolipin biosynthesis occurs mainly in the mitochondria, but there also exists an alternative synthesis route for CDP-diacylglycerol that takes place in the endoplasmic reticulum. This second route may supplement this pathway. All membrane-localized enzymes are coloured dark green in the image. First, dihydroxyacetone phosphate (or glycerone phosphate) from glycolysis is used by the cytosolic enzyme glycerol-3-phosphate dehydrogenase [NAD(+)] to synthesize sn-glycerol 3-phosphate. Second, the mitochondrial outer membrane enzyme glycerol-3-phosphate acyltransferase esterifies an acyl-group to the sn-1 position of sn-glycerol 3-phosphate to form 1-acyl-sn-glycerol 3-phosphate (lysophosphatidic acid or LPA). Third, the enzyme 1-acyl-sn-glycerol-3-phosphate acyltransferase converts LPA into phosphatidic acid (PA or 1,2-diacyl-sn-glycerol 3-phosphate) by esterifying an acyl-group to the sn-2 position of the glycerol backbone. PA is then transferred to the inner mitochondrial membrane to continue cardiolipin synthesis. Fourth, magnesium-dependent phosphatidate cytidylyltransferase catalyzes the conversion of PA into CDP-diacylglycerol. Fifth, CDP-diacylglycerol--glycerol-3-phosphate 3-phosphatidyltransferase synthesizes phosphatidylglycerophosphate (PGP). Sixth, phosphatidylglycerophosphatase and protein-tyrosine phosphatase dephosphorylates PGP to form phosphatidylglycerol (PG). Last, cardiolipin synthase catalyzes the synthesis of cardiolipin by transferring a phosphatidyl group from a second CDP-diacylglycerol to PG. It requires a divalent metal cation cofactor.

## References
PMID 3027100, PMID 3755721, PMID 3015943, PMID 1721057, PMID 16682971, PMID 16141072